Fructose and mannose metabolism in an organism or community that the file does not name
Subsystem of SRR9275266.asm1 (Gibbons-Lab/2021_microbiome_course_data), a genome-scale metabolic model of an organism or community that the file does not name. It holds 8 reactions and 8 genes.
The model file names no subsystems; reactions are grouped by the subsystem or pathway that their identifiers have in BiGG, VMH, KEGG or MetaCyc, so a group may be only a fragment of its pathway.

1. A6PAG
   ATP + D-Galactose → ADP + D-Galactose 6-phosphate + H+  (cytosol)
   Genes: k79_297_17

2. A6PAG2
   ATP + Beta D-Galactose → ADP + D-Galactose 6-phosphate + H+  (cytosol)
   Genes: k79_297_17

3. CD6P
   CTP + D-Fructose 6-phosphate → CDP + D-Fructose 1,6-bisphosphate + H+  (cytosol)
   Genes: k79_36_21

4. D Fructose 1 phosphate D glyceraldehyde 3 phosphate lyase (FBA2), EC 4.1.2.13
   D-Fructose 1-phosphate ⇌ Dihydroxyacetone phosphate + D-Glyceraldehyde  (cytosol)
   Genes: k79_267_61

5. ID6P
   D-Fructose 6-phosphate + ITP → D-Fructose 1,6-bisphosphate + H+ + IDP  (cytosol)
   Genes: k79_36_21

6. Mannose 1 phosphate guanylyltransferase (MAN1PT), EC 2.7.7.13
   GTP + H+ + D-Mannose 1-phosphate → GDP-D-mannose + Diphosphate  (cytosol)
   Genes: k79_166_22 or k79_202_9 or k79_304_1 or k79_9_39

7. D sorbitol dehydrogenase  D fructose producing (SBTD_D2), EC 1.1.1.14, 1.1.1.15
   NAD+ + D-Sorbitol → D-Fructose + H+ + NADH  (cytosol)
   Genes: k79_260_43

8. UTP:D-fructose-6-phosphate 1-phosphotransferase EC:2.7.1.11 (r0191)
   D-Fructose 6-phosphate + UTP → D-Fructose 1,6-bisphosphate + H+ + UDP  (cytosol)
   Genes: k79_36_21